Gut microbiome atlas model msp_0158: Reactions with no subsystem (part 3 of 3)
Organism: [Eubacterium] sp. CAG:252 (metagenomic species pangenome msp_0158)
582 reactions.

388. acyl-[acyl-carrier-protein]:NAD+ oxidoreductase, EC 1.3.1.9
   NADH + H+ + trans-2,3-Dehydroacyl-[acyl-carrier protein] => NAD + Acyl-[acyl-carrier protein]  (cytosol)

389. NADH:ubiquinone oxidoreductase, EC 1.6.5.3
   NADH + H+ + Q => NAD + QH2  (cytosol)

390. N -Carbamoyl-D-amino acid amidohydrolase, EC 3.5.1.77
   H2O + H+ + N-Carbamoyl-D-amino acid <=> CO2 + NH3 + D-Amino acid  (cytosol)

391. Protein glutamine amidohydrolase, EC 3.5.1.44
   H2O + Protein glutamine => NH3 + Protein glutamate  (cytosol)

392. ATP:protein-L-histidine N(pi)-phosphotransferase, EC 2.7.13.1
   ADP + H+ + Protein N-pros-phosphohistidine => ATP + Protein histidine  (cytosol)

393. UDP-N-acetyl-D-glucosamine:phosphatidylinositol, EC 2.4.1.198
   UDP-N-acetylglucosamine + 1-Phosphatidyl-myo-inositol <=> UDP + N-Acetyl-D-glucosaminylphosphatidylinositol  (cytosol)

394. Hydorogen-peroxide:hydrogen-peroxide oxidoreductase, EC 1.11.1.6
   2 O2 + 2 3-Hydroxyanthranilate => 2 H2O2 + 2 H+ + Cinnavalininate  (cytosol)

395. UDPgalactose:beta-D-galactosyl-1,4-N-acetyl-D-glucosaminide, EC 2.4.1.87
   UDP-galactose + beta-D-Galactosyl-1,4-N-acetyl-D-glucosaminyl-R <=> UDP + alpha-D-Galactosyl-1,3-beta-D-galactosyl-1,4-N-acetyl-D- glucosaminyl-R  (cytosol)

396. rxn06285, EC 2.1.1.72
   S-Adenosyl-L-methionine + DNA adenine => S-Adenosyl-homocysteine + H+ + DNA 6-methylaminopurine  (cytosol)

397. tRNA-uridine uracilmutase, EC 5.4.99.12
   tRNA uridine => tRNA pseudouridine  (cytosol)

398. alpha-L-fucoside fucohydrolase, EC 3.2.1.51
   H2O + alpha-L-Fucoside => Alcohol + L-Fucose  (cytosol)

399. (3R)-3-Hydroxyacyl-CoA hydro-lyase, EC 4.2.1.17
   (R)-3-Hydroxyacyl-CoA <=> H2O + cis-2,3-Dehydroacyl-CoA  (cytosol)

400. ADP-D-ribosyl-[dinitrogen reductase] ADPribosylhydrolase, EC 3.2.2.24
   H2O + ADP-D-ribosyl-[dinitrogen reductase] <=> ADP-D-ribose + [Dinitrogen reductase]  (cytosol)

401. rxn06394, EC 3.2.1.18
   H2O + GM3 => Neu5Ac + LacCer  (cytosol)

402. GDP-L-fucose:1,4-beta-D-galactosyl-N-acetyl-D-glucosaminyl-R, EC 2.4.1.152
   GDP-L-fucose + 1,4-beta-Galactosyl-N-acetyl-D-glucosaminyl-R <=> GDP + 1,4-beta-D-Galactosyl-(alpha-1,3-L-fucosyl)-N-acetyl-D-glucosaminyl- R  (cytosol)

403. 5,10-Methylenetetrahydrofolate:tRNA-UpsiC, EC 2.1.1.74
   5-10-Methylenetetrahydrofolate + FADH2 + tRNA UpsiC => FAD + Tetrahydrofolate + tRNA TpsiC  (cytosol)

404. tRNA-guanine:queuine tRNA-ribosyltransferase, EC 2.4.2.29
   Base Q + tRNA guanine => H+ + Guanine + tRNA queuine  (cytosol)

405. Monoamide of a dicarboxylic acid amidohydrolase, EC 3.5.1.3
   H2O + Monoamide of a dicarboxylic acid => NH3 + Dicarboxylate  (cytosol)

406. UDPglucose:poly(glycerol-phosphate) alpha-D-glucosyltransferase, EC 2.4.1.52
   UDP-glucose + (Glycerophosphate)n <=> UDP + alpha-D-Glucosylpoly(glycerol phosphate)  (cytosol)

407. GDP-L-fucose:beta-D-galactosyl-R 2-fucosyltransferase, EC 2.4.1.69
   GDP-L-fucose + beta-D-Galactosyl-R <=> GDP + alpha-L-Fucosyl-1,2-beta-D-galactosyl-R  (cytosol)

408. S-(2-Hydroxyacyl)glutathione hydrolase, EC 3.1.2.6
   H2O + S-(2-Hydroxyacyl)glutathione => GSH + 2-Hydroxy carboxylate  (cytosol)

409. arsenate reductase, EC 1.20.4.1
   2 GSH + 2 H+ + Arsenate <=> H2O + Oxidized glutathione + Arsenite  (cytosol)

410. (5-Glutamyl)-peptide:amino-acid 5-glutamyltransferase, EC 2.3.2.2
   H+ + Amino acid + (5-L-Glutamyl)-peptide <=> Peptide + 5-L-Glutamyl amino acid  (cytosol)

411. (5-Glutamyl)-peptide:amino-acid 5-glutamyltransferase, EC 2.3.2.2
   H+ + Se-Methylselenocysteine + (5-L-Glutamyl)-peptide <=> 5-L-Glutamyl-Se-methylselenocysteine + Peptide  (cytosol)

412. S-Adenosyl-L-methionine:protein-L-isoaspartate O-methyltransferase, EC 2.1.1.77
   S-Adenosyl-L-methionine + Protein L-isoaspartate => S-Adenosyl-homocysteine + Protein L-isoaspartate methyl ester  (cytosol)

413. Aminoacyl-tRNA aminoacylhydrolase, EC 3.1.1.29
   H2O + N-Substituted aminoacyl-tRNA => H+ + tRNA + N-Substituted amino acid  (cytosol)

414. RNA-3'-phosphate:RNA ligase (cyclizing, AMP-forming), EC 6.5.1.4
   ATP + RNA 3'-terminal-phosphate <=> PPi + AMP + RNA terminal-2',3'-cyclic-phosphate  (cytosol)

415. rxn06655, EC 1.1.1.170, 1.1.1.270, 1.14.13.72
   3 NADPH + 3 O2 + 3 H+ + Methostenol => 4 H2O + 3 NADP + CO2 + Lathosterol  (cytosol)

416. Digalactosyl-diacylglycerol galactohydrolase, EC 3.2.1.22
   H2O + DGDG => Galactose + MGDG  (cytosol)

417. rxn06760, EC 3.2.1.18
   H2O + GD1a => Neu5Ac + GM1  (cytosol)

418. D-Galactosyl-N-acetyl-D-galactosaminyl-(N-acetylneuraminyl)-D-, EC 3.2.1.23
   H2O + GM1 => Galactose + GM2  (cytosol)

419. rxn06752, EC 3.2.1.18
   H2O + GM2 => Neu5Ac + GA2  (cytosol)

420. Cyanoglycoside glucohydrolase, EC 3.2.1.21
   H2O + Cyanoglycoside => D-Glucose + Cyanohydrin  (cytosol)

421. rxn06889, EC 1.1.1.1
   cis-3-Chloro-2-propene-1-ol => 2 H+ + cis-3-Chloroallyl aldehyde  (cytosol)

422. rxn07056, EC 3.5.1.1, 3.5.1.2, 3.5.1.3, 3.5.1.4, 3.5.1.5, 3.5.1.6, 3.5.1.12, 3.5.1.19, 3.5.1.20, 3.5.1.29, 3.5.1.30, 3.5.1.35, 3.5.1.38, 3.5.1.42, 3.5.1.43, 3.5.1.44
   H2O + Amide => NH3 + Carboxylic acid  (cytosol)

423. rxn07059, EC 3.5.3.5, 3.5.3.6, 3.5.3.9, 3.5.3.12, 3.5.3.13
   NH3 + Amide => H2O + H+ + Amidines  (cytosol)

424. FAD AMP-lyase (cyclic-FMN-forming), EC 4.6.1.15
   AMP + Riboflavin cyclic-4',5'-phosphate => FAD  (cytosol)

425. rxn07846, EC 4.6.1.-
   2 GTP <=> 2 PPi + cdiGMP  (cytosol)

426. cyclic bis(3->5')diguanylate 3-guanylylhydrolase, EC 3.1.4.52
   H2O + cdiGMP <=> 5'-Phosphoguanylyl(3'->5')guanosine  (cytosol)

427. 3-oxoacyl-[acyl-carrier-protein] reductase (n-C4:0), EC 1.1.1.100
   NADPH + H+ + Acetoacetyl-ACP => NADP + (R)-3-Hydroxyacyl-[acyl-carrier protein]  (cytosol)

428. 3-oxoacyl-[acyl-carrier-protein] synthase (n-C12:1), EC 2.3.1.41
   H+ + Malonyl-acyl-carrierprotein- + cis-dec-3-enoyl-[acyl-carrier protein] => CO2 + ACP + 3-oxo-cis-dodec-5-enoyl-[acyl-carrier protein]  (cytosol)

429. 3-oxoacyl-[acyl-carrier-protein] reductase (n-C12:1), EC 1.1.1.100
   NADPH + H+ + 3-oxo-cis-dodec-5-enoyl-[acyl-carrier protein] => NADP + (R)-3-hydroxy-cis-dodec-5-enoyl-[acyl-carrier protein]  (cytosol)

430. 3-oxoacyl-[acyl-carrier-protein] synthase (n-C18:0), EC 2.3.1.41
   H+ + Malonyl-acyl-carrierprotein- + Palmitoyl-ACP => CO2 + ACP + 3-Oxooctadecanoyl-[acyl-carrier protein]  (cytosol)

431. 3-oxoacyl-[acyl-carrier-protein] reductase (n-C18:0), EC 1.1.1.100
   NADPH + H+ + 3-Oxooctadecanoyl-[acyl-carrier protein] => NADP + R-3-Hydroxyoctadecanoyl-acyl-carrierprotein-  (cytosol)

432. Arbutin 6-phosphate glucohydrolase, EC 3.2.1.86
   H2O + Arbutin-6P => D-glucose-6-phosphate + Quinol  (cytosol)

433. Biotin synthase, EC 2.8.1.6
   S-Adenosyl-L-methionine + S + Dethiobiotin => L-Methionine + H+ + BIOT + 5'-Deoxyadenosine  (cytosol)

434. enoyl-[acyl-carrier-protein] reductase (NADH) (n-C12:1), EC 1.3.1.9
   NADH + H+ + trans-3-cis-5-dodecenoyl-[acyl-carrier protein] => NAD + cis-dodec-5-enoyl-[acyl-carrier protein]  (cytosol)

435. 3-oxoacyl-[acyl-carrier-protein] synthase (n-C14:1), EC 2.3.1.41
   H+ + Malonyl-acyl-carrierprotein- + cis-dodec-5-enoyl-[acyl-carrier protein] => CO2 + ACP + 3-oxo-cis-myristol-7-eoyl-[acyl-carrier protein]  (cytosol)

436. 3-oxoacyl-[acyl-carrier-protein] reductase (n-C14:1), EC 1.1.1.100
   NADPH + H+ + 3-oxo-cis-myristol-7-eoyl-[acyl-carrier protein] => NADP + (R)-3-hydroxy-cis-myristol-7-eoyl-[acyl-carrier protein]  (cytosol)

437. enoyl-[acyl-carrier-protein] reductase (NADH) (n-C14:1), EC 1.3.1.9
   NADH + H+ + trans-3-cis-7-myristoleoyl-[acyl-carrier protein] => NAD + Tetradecenoyl-ACP  (cytosol)

438. 3-oxoacyl-[acyl-carrier-protein] synthase (n-C16:1), EC 2.3.1.41
   H+ + Malonyl-acyl-carrierprotein- + Tetradecenoyl-ACP => CO2 + ACP + 3-oxo-cis-palm-9-eoyl-[acyl-carrier protein]  (cytosol)

439. 3-oxoacyl-[acyl-carrier-protein] reductase (n-C16:1), EC 1.1.1.100
   NADPH + H+ + 3-oxo-cis-palm-9-eoyl-[acyl-carrier protein] => NADP + (R)-3-hydroxy-cis-palm-9-eoyl-[acyl-carrier protein]  (cytosol)

440. fatty-acyl-ACP hydrolase, EC 3.1.2.14
   H2O + Tetradecenoyl-ACP => H+ + ACP + tetradecenoate  (cytosol)

441. enoyl-[acyl-carrier-protein] reductase (NADH) (n-C16:1), EC 1.3.1.9
   NADH + H+ + trans-3-cis-9-palmitoleoyl-[acyl-carrier protein] => NAD + Hexadecenoyl-ACP  (cytosol)

442. 3-oxoacyl-[acyl-carrier-protein] synthase (n-C18:1), EC 2.3.1.41
   H+ + Malonyl-acyl-carrierprotein- + Hexadecenoyl-ACP => CO2 + ACP + 3-oxo-cis-vacc-11-enoyl-[acyl-carrier protein]  (cytosol)

443. 3-oxoacyl-[acyl-carrier-protein] reductase (n-C18:1), EC 1.1.1.100
   NADPH + H+ + 3-oxo-cis-vacc-11-enoyl-[acyl-carrier protein] => NADP + (R)-3-hydroxy-cis-vacc-11-enoyl-[acyl-carrier protein]  (cytosol)

444. fatty-acyl-ACP hydrolase, EC 3.1.2.14
   H2O + Hexadecenoyl-ACP => H+ + ACP + hexadecenoate  (cytosol)

445. enoyl-[acyl-carrier-protein] reductase (NADH) (n-C18:0), EC 1.3.1.9
   NADH + H+ + trans-octadec-2-enoyl-[acyl-carrier protein] => NAD + Octadecanoyl-ACP  (cytosol)

446. enoyl-[acyl-carrier-protein] reductase (NADH) (n-C18:1), EC 1.3.1.9
   NADH + H+ + trans-3-cis-11-vacceoyl-[acyl-carrier protein] => NAD + Octadecenoyl-ACP  (cytosol)

447. fatty-acyl-ACP hydrolase, EC 3.1.2.14
   H2O + Octadecenoyl-ACP => H+ + ACP + octadecenoate  (cytosol)

448. 3-hydroxyacyl-CoA dehydratase (3-hydroxyoctadecanoyl-CoA), EC 4.2.1.17
   H2O + (2E)-Octadecenoyl-CoA => (S)-3-Hydroxyoctadecanoyl-CoA  (cytosol)

449. fatty-acid-CoA ligase (decanoate transport via vectoral Co-A coupling), EC 6.2.1.3
   ATP + CoA + H+ + Decanoate => PPi + AMP + Decanoyl-CoA  (cytosol)

450. fatty-acid-CoA ligase (hexanoate transport via vectoral Co-A coupling), EC 6.2.1.3
   ATP + CoA + H+ + Hexanoate => PPi + AMP + Hexanoyl-CoA  (cytosol)

451. fatty-acid-CoA ligase (octanoate transport via vectoral Co-A coupling), EC 6.2.1.3
   ATP + CoA + H+ + octanoate => PPi + AMP + Octanoyl-CoA  (cytosol)

452. Glycerophosphodiester phosphodiesterase (Glycerophosphoserine), EC 3.1.4.46
   H2O + Glycerophosphoserine => L-Serine + Glycerol-3-phosphate  (cytosol)

453. Phosphatidylserine syntase (Ecoli), EC 2.7.8.8
   L-Serine + CDP-diacylglycerol => CMP + phosphatidylserine (Ecoli)  (cytosol)

454. Phosphatidylserine decarboxylase (Ecoli), EC 4.1.1.65
   H+ + phosphatidylserine (Ecoli) => CO2 + Phosphatidylethanolamine (Ecoli)  (cytosol)

455. Lysophospholipase L1 (2-acylglycerophosphoethanolamine, n-C12:0) (periplasm), EC 3.1.1.5
   H2O + 1-Acyl-sn-glycero-3-phosphoethanolamine dodecanoyl => H+ + Glycerophosphoethanolamine + ddca  (cytosol)

456. Lysophospholipase L1 (2-acylglycerophosphoethanolamine, n-C14:0) (periplasm), EC 3.1.1.5
   H2O + 1-Acyl-sn-glycero-3-phosphoethanolamine tetradecanoyl => H+ + Glycerophosphoethanolamine + Myristic acid  (cytosol)

457. Lysophospholipase L1 (2-acylglycerophosphoethanolamine, n-C14:1) (periplasm), EC 3.1.1.5
   H2O + 1-Acyl-sn-glycero-3-phosphoethanolamine tetradec-7-enoyl => H+ + Glycerophosphoethanolamine + tetradecenoate  (cytosol)

458. Lysophospholipase L1 (2-acylglycerophosphoethanolamine, n-C16:0) (periplasm), EC 3.1.1.5
   H2O + 1-Acyl-sn-glycero-3-phosphoethanolamine hexadecanoyl => H+ + Palmitate + Glycerophosphoethanolamine  (cytosol)

459. Lysophospholipase L1 (2-acylglycerophosphoethanolamine, n-C16:1) (periplasm), EC 3.1.1.5
   H2O + 1-Acyl-sn-glycero-3-phosphoethanolamine hexadec-9-enoyl => H+ + Glycerophosphoethanolamine + hexadecenoate  (cytosol)

460. Lysophospholipase L1 (2-acylglycerophosphoethanolamine, n-C18:0) (periplasm), EC 3.1.1.5
   H2O + H+ + L-2-Lysophosphatidylethanolamine => Glycerophosphoethanolamine + ocdca  (cytosol)

461. Lysophospholipase L1 (2-acylglycerophosphoethanolamine, n-C18:1) (periplasm), EC 3.1.1.5
   H2O + L-2-Lysophosphatidylethanolamine => H+ + Glycerophosphoethanolamine + octadecenoate  (cytosol)

462. Lysophospholipase L1 (2-acylglycerophosphoglycerol, n-C12:0) (periplasm), EC 3.1.1.5
   H2O + 1-Acyl-sn-glycero-3-phosphoglycerol dodecanoyl => H+ + ddca + Glycerophosphoglycerol  (cytosol)

463. Glycerophosphodiester phosphodiesterase (Glycerophosphoglycerol), EC 3.1.4.46
   H2O + Glycerophosphoglycerol => Glycerol-3-phosphate + Glycerol  (cytosol)

464. Lysophospholipase L1 (2-acylglycerophosphoglycerol, n-C14:0) (periplasm), EC 3.1.1.5
   H2O + 1-Acyl-sn-glycero-3-phosphoglycerol tetradecanoyl => H+ + Glycerophosphoglycerol + Myristic acid  (cytosol)

465. Lysophospholipase L1 (2-acylglycerophosphoglycerol, n-C14:1) (periplasm), EC 3.1.1.5
   H2O + 1-Acyl-sn-glycero-3-phosphoglycerol tetradec-7-enoyl => H+ + Glycerophosphoglycerol + tetradecenoate  (cytosol)

466. Lysophospholipase L1 (2-acylglycerophosphoglycerol, n-C16:0) (periplasm), EC 3.1.1.5
   H2O + 1-Acyl-sn-glycero-3-phosphoglycerol hexadecanoyl => H+ + Palmitate + Glycerophosphoglycerol  (cytosol)

467. Lysophospholipase L1 (2-acylglycerophosphoglycerol, n-C16:1) (periplasm), EC 3.1.1.5
   H2O + 1-Acyl-sn-glycero-3-phosphoglycerol hexadec-9-enoyl => H+ + Glycerophosphoglycerol + hexadecenoate  (cytosol)

468. Lysophospholipase L1 (2-acylglycerophosphoglycerol, n-C18:0) (periplasm), EC 3.1.1.5
   H2O + 1-Acyl-sn-glycero-3-phosphoglycerol octadecanoyl => H+ + ocdca + Glycerophosphoglycerol  (cytosol)

469. Lysophospholipase L1 (2-acylglycerophosphoglycerol, n-C18:1) (periplasm), EC 3.1.1.5
   H2O + 1-Acyl-sn-glycero-3-phosphoglycerol octadec-11-enoyl => H+ + Glycerophosphoglycerol + octadecenoate  (cytosol)

470. Lysophospholipase L2 (2-acylglycerophosphotidate, n-C12:0), EC 3.1.1.5
   H2O + 2-dodecanoyl-sn-glycerol 3-phosphate => H+ + Glycerol-3-phosphate + ddca  (cytosol)

471. Lysophospholipase L2 (2-acylglycerophosphotidate, n-C14:0), EC 3.1.1.5
   H2O + 2-tetradecanoyl-sn-glycerol 3-phosphate => H+ + Glycerol-3-phosphate + Myristic acid  (cytosol)

472. Lysophospholipase L2 (2-acylglycerophosphotidate, n-C14:1), EC 3.1.1.5
   H2O + 2-tetradec-7-enoyl-sn-glycerol 3-phosphate => H+ + Glycerol-3-phosphate + tetradecenoate  (cytosol)

473. Lysophospholipase L2 (2-acylglycerophosphotidate, n-C16:0), EC 3.1.1.5
   H2O + 2-hexadecanoyl-sn-glycerol 3-phosphate => H+ + Glycerol-3-phosphate + Palmitate  (cytosol)

474. Lysophospholipase L2 (2-acylglycerophosphotidate, n-C16:1), EC 3.1.1.5
   H2O + 2-hexadec-9-enoyl-sn-glycerol 3-phosphate => H+ + Glycerol-3-phosphate + hexadecenoate  (cytosol)

475. Lysophospholipase L2 (2-acylglycerophosphotidate, n-C18:0), EC 3.1.1.5
   H2O + 2-octadecanoyl-sn-glycerol 3-phosphate => H+ + Glycerol-3-phosphate + ocdca  (cytosol)

476. Lysophospholipase L2 (2-acylglycerophosphotidate, n-C18:1), EC 3.1.1.5
   H2O + 2-octadec-11-enoyl-sn-glycerol 3-phosphate => H+ + Glycerol-3-phosphate + octadecenoate  (cytosol)

477. Lysophospholipase L2 (2-acylglycerophosphoethanolamine, n-C12:0), EC 3.1.1.5
   H2O + 2-Acyl-sn-glycero-3-phosphoethanolamine dodecanoyl => H+ + Glycerophosphoethanolamine + ddca  (cytosol)

478. Lysophospholipase L2 (2-acylglycerophosphoethanolamine, n-C14:0), EC 3.1.1.5
   H2O + 2-Acyl-sn-glycero-3-phosphoethanolamine tetradecanoyl => H+ + Glycerophosphoethanolamine + Myristic acid  (cytosol)

479. Lysophospholipase L2 (2-acylglycerophosphoethanolamine, n-C14:1), EC 3.1.1.5
   H2O + 2-Acyl-sn-glycero-3-phosphoethanolamine tetradec-7-enoyl => H+ + Glycerophosphoethanolamine + tetradecenoate  (cytosol)

480. Lysophospholipase L2 (2-acylglycerophosphoethanolamine, n-C16:0), EC 3.1.1.5
   H2O + 2-Acyl-sn-glycero-3-phosphoethanolamine (n-C16:0) => H+ + Palmitate + Glycerophosphoethanolamine  (cytosol)

481. Lysophospholipase L2 (2-acylglycerophosphoethanolamine, n-C16:1), EC 3.1.1.5
   H2O + 2-Acyl-sn-glycero-3-phosphoethanolamine hexadec-9-enoyl => H+ + Glycerophosphoethanolamine + hexadecenoate  (cytosol)

482. Lysophospholipase L2 (2-acylglycerophosphoethanolamine, n-C18:0), EC 3.1.1.5
   H2O + 2-Acyl-sn-glycero-3-phosphoethanolamine (n-C18:0) => H+ + Glycerophosphoethanolamine + ocdca  (cytosol)

483. Lysophospholipase L2 (2-acylglycerophosphoethanolamine, n-C18:1), EC 3.1.1.5
   H2O + 2-Acyl-sn-glycero-3-phosphoethanolamine octadec-11-enoyl => H+ + Glycerophosphoethanolamine + octadecenoate  (cytosol)

484. Lysophospholipase L2 (2-acylglycerophosphoglycerol, n-C12:0), EC 3.1.1.5
   H2O + 2-Acyl-sn-glycero-3-phosphoglycerol dodecanoyl => H+ + ddca + Glycerophosphoglycerol  (cytosol)

485. Lysophospholipase L2 (2-acylglycerophosphoglycerol, n-C14:0), EC 3.1.1.5
   H2O + 2-Acyl-sn-glycero-3-phosphoglycerol tetradecanoyl => H+ + Glycerophosphoglycerol + Myristic acid  (cytosol)

486. Lysophospholipase L2 (2-acylglycerophosphoglycerol, n-C14:1), EC 3.1.1.5
   H2O + 2-Acyl-sn-glycero-3-phosphoglycerol tetradec-7-enoyl => H+ + Glycerophosphoglycerol + tetradecenoate  (cytosol)

487. Lysophospholipase L2 (2-acylglycerophosphoglycerol, n-C16:0), EC 3.1.1.5
   H2O + 2-Acyl-sn-glycero-3-phosphoglycerol hexadecanoyl => H+ + Palmitate + Glycerophosphoglycerol  (cytosol)

488. Lysophospholipase L2 (2-acylglycerophosphoglycerol, n-C16:1), EC 3.1.1.5
   H2O + 2-Acyl-sn-glycero-3-phosphoglycerol hexadec-9-enoyl => H+ + Glycerophosphoglycerol + hexadecenoate  (cytosol)

489. Lysophospholipase L2 (2-acylglycerophosphoglycerol, n-C18:0), EC 3.1.1.5
   H2O + 2-Acyl-sn-glycero-3-phosphoglycerol octadecanoyl => H+ + ocdca + Glycerophosphoglycerol  (cytosol)

490. Lysophospholipase L2 (2-acylglycerophosphoglycerol, n-C18:1), EC 3.1.1.5
   H2O + 2-Acyl-sn-glycero-3-phosphoglycerol octadec-11-enoyl => H+ + Glycerophosphoglycerol + octadecenoate  (cytosol)

491. Lysyl-tRNA synthetase, EC 6.1.1.6
   ATP + L-Lysine + H+ + tRNA(Lys) => PPi + AMP + L-Lysine-tRNA (Lys)  (cytosol)

492. murein L,D-carboxypeptidase (murein5px4p) (periplasm), EC 3.4.17.13
   H2O + two disacharide linked murein units, pentapeptide crosslinked tetrapeptide (A2pm->D-ala) (middle of chain) <=> Ala-Ala + two disacharide linked murein units, tripeptide crosslinked tetrapeptide (A2pm->D-ala) (middle of chain)  (cytosol)

493. murein L,D-carboxypeptidase (murein5p5p) (periplasm), EC 3.4.17.13
   H2O + two linked disacharide pentapeptide murein units (uncrosslinked, middle of chain) <=> Ala-Ala + two linked disacharide pentapeptide and tripeptide murein units (uncrosslinked, middle of chain)  (cytosol)

494. murein L,D-carboxypeptidase (murein5px3p) (periplasm), EC 3.4.17.13
   H2O + two disacharide linked murein units, pentapeptide corsslinked tripeptide (A2pm->A2pm) (middle of chain) <=> Ala-Ala + two disacharide linked murein units, tripeptide crosslinked tripeptide (A2pm->A2pm) (middle of chain)  (cytosol)

495. 5'-nucleotidase (dIMP), EC 3.1.3.5
   H2O + dIMP => Phosphate + H+ + Deoxyinosine  (cytosol)

496. Nucleoside triphosphate tripolyhydrolase, EC 3.1.5.1
   H2O + GTP => H+ + Guanosine + Triphosphate  (cytosol)

497. phosphoadenylyl-sulfate reductase (glutaredoxin), EC 1.8.4.8
   3-phosphoadenylylsulfate + glutaredoxin (reduced) => Adenosine 3-5-bisphosphate + Sulfite + glutaredoxin (oxidized)  (cytosol)

498. Adenosine 3',5'-bisphosphate 3'(2')-phosphohydrolase, EC 3.1.3.7
   H2O + Adenosine 3-5-bisphosphate => Phosphate + AMP + H+  (cytosol)

499. polyphosphate kinase, EC 2.7.4.1
   ATP + Phosphate + H+ <=> ADP + PPi  (cytosol)

500. Sulfate adenyltransferase, EC 2.7.7.4
   H2O + ATP + GTP + Sulfate => Phosphate + PPi + GDP + APS  (cytosol)

501. UDP-N-acetyl-D-glucosamine pyrophosphohydrolase (periplasm), EC 3.6.1.45
   H2O + UDP-N-acetylglucosamine => UMP + N-Acetyl-D-glucosamine1-phosphate  (cytosol)

502. UDPgalactose pyrophosphohydrolase, EC 3.6.1.45
   H2O + UDP-galactose => UMP + D-Galactose 1-phosphate  (cytosol)

503. UDP-D-glucuronate pyrophosphohydrolase (periplasm), EC 3.6.1.45
   H2O + UDPglucuronate => UMP + D-Glucuronate 1-phosphate  (cytosol)

504. L-sorbitol dehydrogenase (L-sorbose-producing), EC 1.1.1.14
   NADH + H+ + L-Sorbose => NAD + D-Gulitol  (cytosol)

505. 1,4-alpha-glucan branching enzyme, EC 2.4.1.18
   Amylose <=> Glycogen  (cytosol)

506. cpd00155 phosphorylase, EC 2.4.1.1
   Phosphate + H+ + Glycogen <=> Glucose-1-phosphate + glycogen(n-1)  (cytosol)

507. glycogen phosphorylase, EC 2.4.1.1
   Phosphate + H+ + branching glycogen <=> Glucose-1-phosphate + glycogen(n-1)branch  (cytosol)

508. glycogen synthase (ADPGlc), EC 2.4.1.21
   ADPglucose + glycogen(n-1) <=> ADP + Glycogen  (cytosol)

509. 1,4-alpha-glucan branching enzyme (glycogen -> bglycogen), EC 2.4.1.18
   Glycogen <=> branching glycogen  (cytosol)

510. glycogen synthase (UDPGlc), EC 2.4.1.11
   UDP-glucose + glycogen(n-1) <=> UDP + Glycogen  (cytosol)

511. fatty-acid--CoA ligase (n-C26:0), peroxisomal, EC 6.2.1.3
   ATP + CoA + H+ + hexacosanoate => PPi + AMP + Hexacosanoyl-CoA  (cytosol)

512. fatty-acid--CoA ligase (n-C24:0), peroxisomal, EC 6.2.1.3
   ATP + CoA + H+ + tetracosanoate => PPi + AMP + Lignoceroyl-CoA  (cytosol)

513. fatty-acyl-ACP hydrolase, EC 3.1.2.14
   H2O + Octadecynoyl-ACP => H+ + ACP + octadecynoate  (cytosol)

514. fatty-acid--CoA ligase (octadecynoate), EC 6.2.1.3
   ATP + CoA + H+ + octadecynoate => PPi + AMP + Octadecynoyl-CoA  (cytosol)

515. 3-hydroxyacyl-CoA dehydratase (3-hydroxyhexacosyl-CoA), peroxisomal, EC 4.2.1.17
   H2O + trans-Hexacos-2-enoyl-CoA <=> (S)-3-Hydroxyhexacosyl-CoA  (cytosol)

516. NADH dehydrogenase, mitochondrial, EC 1.6.99.3
   NADH + H+ + Ubiquinone-6 => NAD + Ubiquinol-6  (cytosol)

517. biotin synthase, EC 2.8.1.6
   S + Dethiobiotin => 2 H+ + BIOT  (cytosol)

518. 4-amino-5-hydroxymethyl-2-methylpyrimidine synthetase
   AIR => Phosphate + Glycolaldehyde + Toxopyrimidine  (cytosol)

519. cytosine 5-methyltransferase, EC 2.1.1.37
   S-Adenosyl-L-methionine + Cytosine => S-Adenosyl-homocysteine + H+ + 5-Methylcytosine  (cytosol)

520. dihydroxy-acid dehydratase (2,3-dihydroxy-3-methylpentanoate), EC 4.2.1.9
   2,3-Dihydroxy-3-methylvalerate => H2O + (R)-2-Oxo-3-methylpentanoate  (cytosol)

521. alpha-amylase, EC 3.2.1.1
   Starch <=> Dextrin  (cytosol)

522. alpha-N-arabinofuranosidase, EC 3.2.1.55
   2 H2O + Arabinan <=> 3 L-Arabinose  (cytosol)

523. 3-phytase, EC 3.1.3.8
   H2O + Phytate => Phosphate + H+ + Inositol 1,3,4,5,6-pentakisphosphate  (cytosol)

524. Salicin 6-phosphate glucohydrolase, EC 3.2.1.86
   H2O + Salicin-6P => D-glucose-6-phosphate + Saligenin  (cytosol)

525. xylan 1,4-beta-xylosidase, EC 3.2.1.37
   H2O + 1,4-beta-D-Xylan <=> Xylose  (cytosol)

526. dCMP deaminase (CMP), EC 3.5.4.12
   H2O + CMP + H+ => NH3 + UMP  (cytosol)

527. NAD kinase (GTP), EC 2.7.1.23
   NAD + GTP => NADP + GDP  (cytosol)

528. NAD kinase (dGTP), EC 2.7.1.23
   NAD + dGTP => NADP + dGDP  (cytosol)

529. NAD kinase (dTTP), EC 2.7.1.23
   NAD + TTP => NADP + dTDP  (cytosol)

530. Phosphatidylglycerol phosphate phosphatase (Ecoli), EC 3.1.3.27
   H2O + Phosphatidylglycerophosphate => Phosphate + H+ + Phospatidylglycerol (Ecoli)  (cytosol)

531. CDP-glycerol:poly(glycerophosphate) glycerophosphotransferase, EC 2.7.8.12
   45 CDPglycerol + N-Acetyl-beta-D-mannosaminyl-1,4-N-acetyl-D- glucosaminyldiphosphoundecaprenol => 45 CMP + Prenol-45n teichoic acid  (cytosol)

532. Poly(glycerol-phosphate) alpha-glucosyltransferase, EC 2.4.1.52
   45 UDP-glucose + Prenol-45n teichoic acid => 45 UDP + Prenol-45n teichoic acid-glucose substituted  (cytosol)

533. Teichoic acid (unsubstituted) export, EC 3.6.3.40
   Prenol-45n teichoic acid + Peptidoglycan polymer (n-1 subunits) => Undecaprenylphosphate + glycerol teichoic acid (n=45), linked, unsubstituted  (cytosol)

534. isoheptadecanoyl-phosphatidylserine decarboxylase, EC 4.1.1.65
   CO2 + Diisoheptadecanoylphosphatidylethanolamine => 2 H+ + Diisoheptadecanoylphosphatidylserine  (cytosol)

535. anteisoheptadecanoyl-phosphatidylserine decarboxylase, EC 4.1.1.65
   CO2 + Dianteisoheptadecanoylphosphatidylethanolamine => 2 H+ + Dianteisoheptadecanoylphosphatidylserine  (cytosol)

536. isotetradecanoyl-phosphatidylserine decarboxylase, EC 4.1.1.65
   CO2 + Diisotetradecanoylphosphatidylethanolamine => 2 H+ + Diisotetradecanoylphosphatidylserine  (cytosol)

537. isopentadecanoyl-phosphatidylserine decarboxylase, EC 4.1.1.65
   CO2 + Diisopentadecanoylphosphatidylethanolamine => 2 H+ + Diisopentadecanoylphosphatidylserine  (cytosol)

538. anteisopentadecanoyl-phosphatidylserine decarboxylase, EC 4.1.1.65
   CO2 + Dianteisopentadecanoylphosphatidylethanolamine => 2 H+ + Dianteisopentadecanoylphosphatidylserine  (cytosol)

539. isohexadecanoyl-phosphatidylserine decarboxylase, EC 4.1.1.65
   CO2 + Diisohexadecanoylphosphatidylethanolamine => 2 H+ + Diisohexadecanoylphosphatidylserine  (cytosol)

540. palmitoyl-lipoteichoic acid synthesis (n=24), linked, unsubstituted, EC 2.7.8.12
   24 CDPglycerol + Diglucosyl-1,2 dipalmitoylglycerol => 24 CMP + Palmitoyllipoteichoic acid (n=24), linked, unsubstituted  (cytosol)

541. palmitoyl-lipoteichoic acid synthesis (n=24), linked, glucose substituted, EC 2.4.1.52
   24 UDP-glucose + Palmitoyllipoteichoic acid (n=24), linked, unsubstituted => 24 UDP + Palmitoyllipoteichoic acid (n=24), linked, glucose substituted  (cytosol)

542. myristoyl-lipoteichoic acid synthesis (n=24), linked, unsubstituted, EC 2.7.8.12
   24 CDPglycerol + Diglucosyl-1,2 dimyristoylglycerol => 24 CMP + Myristoyllipoteichoic acid (n=24), linked, unsubstituted  (cytosol)

543. myristoyl-lipoteichoic acid synthesis (n=24), linked, glucose substituted, EC 2.4.1.52
   24 UDP-glucose + Myristoyllipoteichoic acid (n=24), linked, unsubstituted => 24 UDP + Myristoyllipoteichoic acid (n=24), linked, glucose substituted  (cytosol)

544. stearoyl-lipoteichoic acid synthesis (n=24), linked, unsubstituted, EC 2.7.8.12
   24 CDPglycerol + Diglucosyl-1,2 distearoylglycerol => 24 CMP + Stearoyllipoteichoic acid (n=24), linked, unsubstituted  (cytosol)

545. stearoyl-lipoteichoic acid synthesis (n=24), linked, glucose substituted, EC 2.4.1.52
   24 UDP-glucose + Stearoyllipoteichoic acid (n=24), linked, unsubstituted => 24 UDP + Stearoyllipoteichoic acid (n=24), linked, glucose substituted  (cytosol)

546. isoheptadecanoyl-lipoteichoic acid synthesis (n=24), linked, unsubstituted, EC 2.7.8.12
   24 CDPglycerol + Diglucosyl-1,2 diisoheptadecanoylglycerol => 24 CMP + Isoheptadecanoyllipoteichoic acid (n=24), linked, unsubstituted  (cytosol)

547. isoheptadecanoyl-lipoteichoic acid synthesis (n=24), linked, glucose substituted, EC 2.4.1.52
   24 UDP-glucose + Isoheptadecanoyllipoteichoic acid (n=24), linked, unsubstituted => 24 UDP + Isoheptadecanoyllipoteichoic acid (n=24), linked, glucose substituted  (cytosol)

548. anteisoheptadecanoyl-lipoteichoic acid synthesis (n=24), linked, unsubstituted, EC 2.7.8.12
   24 CDPglycerol + Diglucosyl-1,2 dianteisoheptadecanoylglycerol => 24 CMP + Anteisoheptadecanoyllipoteichoic acid (n=24), linked, unsubstituted  (cytosol)

549. anteisoheptadecanoyl-lipoteichoic acid synthesis (n=24), linked, glucose substituted, EC 2.4.1.52
   24 UDP-glucose + Anteisoheptadecanoyllipoteichoic acid (n=24), linked, unsubstituted => 24 UDP + Anteisoheptadecanoyllipoteichoic acid (n=24), linked, glucose substituted  (cytosol)

550. isotetradecanoyl-lipoteichoic acid synthesis (n=24), linked, unsubstituted, EC 2.7.8.12
   24 CDPglycerol + Diglucosyl-1,2 diisotetradecanoylglycerol => 24 CMP + Isotetradecanoyllipoteichoic acid (n=24), linked, unsubstituted  (cytosol)

551. isotetradecanoyl-lipoteichoic acid synthesis (n=24), linked, glucose substituted, EC 2.4.1.52
   24 UDP-glucose + Isotetradecanoyllipoteichoic acid (n=24), linked, unsubstituted => 24 UDP + Isotetradecanoyllipoteichoic acid (n=24), linked, glucose substituted  (cytosol)

552. isopentadecanoyl-lipoteichoic acid synthesis (n=24), linked, unsubstituted, EC 2.7.8.12
   24 CDPglycerol + Diglucosyl-1,2 diisopentadecanoylglycerol => 24 CMP + Isopentadecanoyllipoteichoic acid (n=24), linked, unsubstituted  (cytosol)

553. isopentadecanoyl-lipoteichoic acid synthesis (n=24), linked, glucose substituted, EC 2.4.1.52
   24 UDP-glucose + Isopentadecanoyllipoteichoic acid (n=24), linked, unsubstituted => 24 UDP + Isopentadecanoyllipoteichoic acid (n=24), linked, glucose substituted  (cytosol)

554. anteisopentadecanoyl-lipoteichoic acid synthesis (n=24), linked, unsubstituted, EC 2.7.8.12
   24 CDPglycerol + Diglucosyl-1,2 dianteisopentadecanoylglycerol => 24 CMP + Anteisopentadecanoyllipoteichoic acid (n=24), linked, unsubstituted  (cytosol)

555. anteisopentadecanoyl-lipoteichoic acid synthesis (n=24), linked, glucose substituted, EC 2.4.1.52
   24 UDP-glucose + Anteisopentadecanoyllipoteichoic acid (n=24), linked, unsubstituted => 24 UDP + Anteisopentadecanoyllipoteichoic acid (n=24), linked, glucose substituted  (cytosol)

556. isohexadecanoyl-lipoteichoic acid synthesis (n=24), linked, unsubstituted, EC 2.7.8.12
   24 CDPglycerol + Diglucosyl-1,2 diisohexadecanoylglycerol => 24 CMP + Isohexadecanoyllipoteichoic acid (n=24), linked, unsubstituted  (cytosol)

557. isohexadecanoyl-lipoteichoic acid synthesis (n=24), linked, glucose substituted, EC 2.4.1.52
   24 UDP-glucose + Isohexadecanoyllipoteichoic acid (n=24), linked, unsubstituted => 24 UDP + Isohexadecanoyllipoteichoic acid (n=24), linked, glucose substituted  (cytosol)

558. S-Adenosyl-L-methionine:tRNA (uracil-5-)-methyltransferase, EC 2.1.1.35
   S-Adenosyl-L-methionine + tRNA uridine => S-Adenosyl-homocysteine + H+ + tRNA containing thymine  (cytosol)

559. S-Adenosyl-L-methionine:tRNA (guanine-N1-)-methyltransferase, EC 2.1.1.31
   S-Adenosyl-L-methionine + tRNA guanine => S-Adenosyl-homocysteine + H+ + tRNA containing N1-methylguanine  (cytosol)

560. S-Adenosyl-L-methionine:tRNA (guanine-N7-)-methyltransferase, EC 2.1.1.33
   S-Adenosyl-L-methionine + tRNA guanine => S-Adenosyl-homocysteine + tRNA containing N7-methylguanine  (cytosol)

561. rxn11599, EC 3.5.2.6
   H2O + Penicillin G => H+ + Benzylpenicilloic acid  (cytosol)

562. 4-(phosphonooxy)threonine:NAD oxidoreductase, EC 1.1.1.262
   NAD + 4-(Phosphonooxy)-threonine <=> NADH + CO2 + 3-Amino-2-oxopropyl phosphate  (cytosol)

563. S-Adenosyl-L-methionine:tRNA (uracil-5-)-methyltransferase, EC 2.1.1.35
   S-Adenosyl-L-methionine + tRNA UpsiC => S-Adenosyl-homocysteine + H+ + tRNA TpsiC  (cytosol)

564. ferrochelatase
   Fe2+ + Protoporphyrin <=> Heme + 2 H+  (cytosol)

565. (3R)-3-Hydroxyacyl-CoA:NADP+ oxidoreductase, EC 1.1.1.36
   NADPH + H+ + 3-Oxodecanoyl-CoA <=> NADP + (R)-Hydroxydecanoyl-CoA  (cytosol)

566. (R)-Hydroxyacyl-CoA:NADP oxidoreductase, EC 1.1.1.36
   NADPH + H+ + 3-Oxododecanoyl-CoA <=> NADP + (R)-3-Hydroxydodecanoyl-CoA  (cytosol)

567. (3R)-3-Hydroxyacyl-CoA:NADP+ oxidoreductase, EC 1.1.1.36
   NADPH + H+ + 3-Oxotetradecanoyl-CoA <=> NADP + (R)-3-hydroxytetradecanoyl-coa  (cytosol)

568. (3R)-3-Hydroxyacyl-CoA:NADP+ oxidoreductase, EC 1.1.1.36
   NADPH + H+ + 3-Oxohexanoyl-CoA <=> NADP + (R)-Hydroxyhexanoyl-CoA  (cytosol)

569. (3R)-3-Hydroxyacyl-CoA:NADP+ oxidoreductase, EC 1.1.1.36
   NADPH + H+ + 3-Oxooctanoyl-CoA <=> NADP + (R)-Hydroxyoctanoyl-CoA  (cytosol)

570. adenine phosphoribosyltransferase, EC 2.4.2.7
   PPi + AICAR <=> PRPP + C04051  (cytosol)

571. 3-Hydroxybutyryl-CoA-hydratase
   H2O + Crotonyl-CoA <=> 3-Hydroxybutyryl-CoA  (cytosol)

572. 3-Hydroxybutyryl-CoA-reductase
   NAD + 3-Hydroxybutyryl-CoA <=> NADH + H+ + Acetoacetyl-CoA  (cytosol)

573. ferredoxin-NADP reductase, EC 1.18.1.2
   NADP + H+ + ferrodoxin (reduced form 4:2) <=> NADPH + ferrodoxin (oxidized form 4:2)  (cytosol)

574. NADH dehydrogenase (methylmenaquinone7 & no proton), EC 1.6.99.3
   NADH + H+ + methylmenaquinone 7 => NAD + methymenaquinol 7  (cytosol)

575. proline oxidase, EC 1.5.1.2
   L-Proline + Ubiquinone-8 => H+ + 1-Pyrroline-5-carboxylate + Ubiquinol-8  (cytosol)

576. Peptidoglycan subunit synthesis
   2 Undecaprenyl-diphospho-N-acetylmuramoyl--N-acetylglucosamine-L-ala-D-glu-meso-2-6-diaminopimeloyl-D-ala-D-ala => 2 H+ + 2 Bactoprenyl diphosphate + two linked disacharide pentapeptide murein units (uncrosslinked, middle of chain)  (cytosol)

577. ATP:N-acetyl-D-hexosamine 1-phosphotransferase, EC 2.7.1.162
   ATP + N-Acetyl-D-hexosamine <=> ADP + N-Acetyl-alpha-D-hexosamine 1-phosphate  (cytosol)

578. [enzyme]-S-sulfanylcysteine:tRNA-uridine sulfurtransferase(ATP-hydrolysing), EC 2.8.1.4
   ATP + tRNA uridine + C15812 <=> PPi + AMP + C15811 + tRNA containing s2U  (cytosol)

579. ATP:[protein]-L-tyrosine O-phosphotransferase (receptor-type), EC 2.7.10.1, 2.7.10.2, 2.7.12.1, 2.7.12.2
   ATP + Protein tyrosine => ADP + Protein tyrosine phosphate  (cytosol)

580. Protein-tyrosine-phosphate phosphohydrolase, EC 3.1.3.48
   H2O + Protein tyrosine phosphate => Phosphate + H+ + Protein tyrosine  (cytosol)

581. Alditol:NAD+ 1-oxidoreductase, EC 1.1.1.21
   NADH + H+ + Aldose => NAD + Alditol  (cytosol)

582. Alditol:NADP+ 1-oxidoreductase, EC 1.1.1.21
   NADP + Alditol <=> NADPH + H+ + Aldose  (cytosol)